One subsystem of 490.259 (emmamglass/ProbioticsAndWomensHealth), a genome-scale metabolic model of Neisseria sicca: 11 reactions and 12 genes.
The model file names no subsystems; reactions are grouped by the subsystem or pathway that their identifiers have in BiGG, VMH, KEGG or MetaCyc, so a group may be only a fragment of its pathway.
Identifiers like nsi:A6J88_08735 are KEGG genes, often of other species, which seem to stand in for this genome's matching genes.

- Cadaverine + S-Adenosylmethioninamine ⇌ Aminopropylcadaverine + H+ + 5-Methylthioadenosine in the cytosol. S-adenosylmethioninamine:cadaverine 3-aminopropyltransferase (EC 2.5.1.16), encoded by nsi:A6J88_08735 or nsi:A6J88_06635.
- R-S-Glutathione + H2O ⇌ R-S-Cysteinylglycine + L-Glutamate in the cytosol. (5-Glutamyl)-peptide:amino-acid 5-glutamyltransferase (EC 2.3.2.2), encoded by nsi:A6J88_03200.
- ATP + L-Glutamate + L-Cysteine → gamma-Glutamylcysteine + ADP + Phosphate + H+ in the cytosol. Gamma-Glutamylcysteine Synthetase (EC 6.3.2.2), encoded by nmj:NM96_05885.
- ATP + Glycine + gamma-Glutamylcysteine → ADP + Phosphate + GSH + H+ in the cytosol. Glutathione Synthase (EC 6.3.2.3), encoded by rce:RC1_2878 or nmj:NM96_01825.
- H2O2 + 2 GSH → 2 H2O + Oxidized glutathione in the cytosol. GLUTATHIONE PEROXIDASE 6 (EC 1.11.1.9), encoded by ala:BFG52_08860.
- NADPH + H+ + Oxidized glutathione ⇌ NADP + 2 GSH in the cytosol. Glutathione Reductase (Nadph) (EC 1.6.4.2, 1.8.1.7), encoded by llm:llmg_2331.
- L-Amino acid + GSH ⇌ (5-L-Glutamyl)-L-amino acid + Cys-Gly in the cytosol. Glutathione:L-Amino-Acid 5-Glutamyltransferase (EC 2.3.2.2), encoded by nsi:A6J88_03200.
- Cys-Gly + H2O ⇌ Glycine + L-Cysteine in the cytosol. L-cysteinylglycine dipeptidase (EC 3.4.11.1, 3.4.11.2, 3.4.11.23), encoded by nmj:NM96_01085 or nsi:A6J88_08060 or tid:Thein_1728.
- R-S-Cysteinylglycine + H2O ⇌ R-S-Alanine + Glycine in the cytosol. Cytosol Aminopeptidase (EC 3.4.11.1, 3.4.11.2, 3.4.11.23), encoded by nmj:NM96_01085 or nsi:A6J88_08060 or tid:Thein_1728.
- H2O + GSH ⇌ L-Glutamate + Cys-Gly in the cytosol. Glutathione Gamma-Glutamylaminopeptidase (EC 2.3.2.2, 3.4.19.13), encoded by nsi:A6J88_03200.
- NADP + Isocitrate → NADPH + CO2 + 2-Oxoglutarate in the cytosol. Isocitrate Dehydrogenase (Nadp+) (EC 1.1.1.42), encoded by nmj:NM96_01290.

Genes: nsi:A6J88_08735, nsi:A6J88_06635, ala:BFG52_08860, nmj:NM96_01085, nsi:A6J88_08060, tid:Thein_1728, llm:llmg_2331, nmj:NM96_05885, nsi:A6J88_03200, nmj:NM96_01290, rce:RC1_2878, nmj:NM96_01825

Subsystem: Glutathione metabolism